S. cerevisiae genome-scale model (desmondlun/MOST): Purine metabolism
Organism: an organism or community that the file does not name
34 reactions.

1. Adenylate cyclase, EC 4.6.1.1
   ATP → 3',5'-cyclic AMP + diphosphate  (cytosol)

2. 3',5'-cyclic-nucleotide phosphodiesterase 1, EC 3.1.4.17
   3',5'-cyclic AMP → AMP  (cytosol)

3. 3',5'-cyclic-nucleotide phosphodiesterase 2, EC 3.1.4.17
   3',5'-cyclic AMP → AMP  (cytosol)

4. Guanylate kinase, EC 2.7.4.8
   ATP + dGMP ⇌ ADP + dGDP  (cytosol)

5. Amidophosphoribosyltransferase, EC 2.4.2.14
   5-phospho-alpha-D-ribose 1-diphosphate + L-glutamine → 5-phospho-D-ribosylamine + L-glutamate + diphosphate  (cytosol)

6. Phosphoribosylamine--glycine ligase, EC 6.3.4.13
   5-phospho-D-ribosylamine + ATP + glycine ⇌ N(1)-(5-phospho-D-ribosyl)glycinamide + ADP + phosphate  (cytosol)

7. Phosphoribosylglycinamide formyltransferase, EC 2.1.2.2
   10-formyltetrahydrofolate + N(1)-(5-phospho-D-ribosyl)glycinamide → N(2)-formyl-N(1)-(5-phospho-D-ribosyl)glycinamide + tetrahydrofolate  (cytosol)

8. Phosphoribosylformylglycinamidine synthase, EC 6.3.5.3
   N(2)-formyl-N(1)-(5-phospho-D-ribosyl)glycinamide + ATP + L-glutamine → 2-formamido-N(1)-(5-phospho-D-ribosyl)acetamidine + ADP + L-glutamate + phosphate  (cytosol)

9. Phosphoribosylformylglycinamidine cyclo-ligase, EC 6.3.3.1
   2-formamido-N(1)-(5-phospho-D-ribosyl)acetamidine + ATP → ADP + 5-amino-1-(5-phospho-D-ribosyl)imidazole + phosphate  (cytosol)

10. Phosphoribosylaminoimidazole carboxylase, EC 4.1.1.21
   1-(5-phospho-D-ribosyl)-5-amino-4-imidazolecarboxylate ⇌ 5-amino-1-(5-phospho-D-ribosyl)imidazole + CO2  (cytosol)

11. Phosphoribosylaminoimidazolecarboxamide formyltransferase, EC 2.1.2.3
   5-amino-1-(5-phospho-D-ribosyl)imidazole-4-carboxamide + 10-formyltetrahydrofolate ⇌ 5-formamido-1-(5-phospho-D-ribosyl)imidazole-4-carboxamide + tetrahydrofolate  (cytosol)

12. Phosphoribosylaminoimidazolecarboxamide formyltransferase, EC 2.1.2.3
   5-amino-1-(5-phospho-D-ribosyl)imidazole-4-carboxamide + 10-formyltetrahydrofolate ⇌ 5-formamido-1-(5-phospho-D-ribosyl)imidazole-4-carboxamide + tetrahydrofolate  (cytosol)

13. IMP cyclohydrolase, EC 3.5.4.10
   5-formamido-1-(5-phospho-D-ribosyl)imidazole-4-carboxamide ⇌ IMP  (cytosol)

14. IMP cyclohydrolase, EC 3.5.4.10
   5-formamido-1-(5-phospho-D-ribosyl)imidazole-4-carboxamide ⇌ IMP  (cytosol)

15. Adenylosuccinate synthetase, EC 6.3.4.4
   GTP + IMP + L-aspartate → GDP + N6-(1,2-dicarboxyethyl)-AMP + phosphate  (cytosol)

16. Adenylosuccinate lyase, EC 4.3.2.2
   N6-(1,2-dicarboxyethyl)-AMP ⇌ AMP + fumarate  (cytosol)

17. Adenylosuccinate lyase, EC 4.3.2.2
   (2S)-2-[5-amino-1-(5-phospho-beta-D-ribosyl)imidazole-4-carboxamido]succinic acid ⇌ 5-amino-1-(5-phospho-D-ribosyl)imidazole-4-carboxamide + fumarate  (cytosol)

18. Putative inosine-5'-monophosphate dehydrogenase IMD1, EC 1.1.1.205
   IMP + NAD(+) → NADH + xanthosine 5'-phosphate  (cytosol)

19. GMP synthase [glutamine-hydrolyzing], EC 6.3.5.2
   ATP + L-glutamine + xanthosine 5'-phosphate → AMP + GMP + L-glutamate + diphosphate  (cytosol)

20. Guanylate kinase, EC 2.7.4.8
   ATP + GMP ⇌ ADP + GDP  (cytosol)

21. Guanylate kinase, EC 2.7.4.8
   dATP + GMP ⇌ dADP + GDP  (cytosol)

22. Inosine-5'-monophosphate dehydrogenase IMD2, EC 1.1.1.205
   IMP + NAD(+) → NADH + xanthosine 5'-phosphate  (cytosol)

23. Probable inosine-5'-monophosphate dehydrogenase IMD4, EC 1.1.1.205
   IMP + NAD(+) → NADH + xanthosine 5'-phosphate  (cytosol)

24. Probable inosine-5'-monophosphate dehydrogenase IMD3, EC 1.1.1.205
   IMP + NAD(+) → NADH + xanthosine 5'-phosphate  (cytosol)

25. Putative inosine-5'-monophosphate dehydrogenase-like protein
   IMP + NAD(+) → NADH + xanthosine 5'-phosphate  (cytosol)

26. Phosphoribosylaminoimidazole-succinocarboxamide synthase, EC 6.3.2.6
   1-(5-phospho-D-ribosyl)-5-amino-4-imidazolecarboxylate + ATP + L-aspartate ⇌ (2S)-2-[5-amino-1-(5-phospho-beta-D-ribosyl)imidazole-4-carboxamido]succinic acid + ADP + phosphate  (cytosol)

27. AMP deaminase, EC 3.5.4.6
   AMP → IMP + NH3  (cytosol)

28. 3',5'-cyclic-nucleotide phosphodiesterase 2, EC 3.1.4.17
   3',5'-cyclic dAMP → dAMP  (cytosol)

29. 3',5'-cyclic-nucleotide phosphodiesterase 2, EC 3.1.4.17
   3',5'-cyclic IMP → IMP  (cytosol)

30. 3',5'-cyclic-nucleotide phosphodiesterase 2, EC 3.1.4.17
   3',5'-cyclic GMP → GMP  (cytosol)

31. 3',5'-cyclic-nucleotide phosphodiesterase 2, EC 3.1.4.17
   3',5'-cyclic CMP → CMP  (cytosol)

32. ATP adenylyltransferase, EC 2.7.7.53
   ADP + ATP → phosphate + P1,P4-bis(5'-adenosyl) tetraphosphate  (cytosol)

33. 5',5'''-P-1,P-4-tetraphosphate phosphorylase, EC 2.7.7.53
   ADP + GTP → phosphate + P1,P4-bis(5'-adenosyl) tetraphosphate  (cytosol)

34. 5',5'''-P-1,P-4-tetraphosphate phosphorylase, EC 2.7.7.53
   GDP + GTP → phosphate + P1,P4-bis(5'-guanosyl) tetraphosphate  (cytosol)